One subsystem of SRR9222208.asm1 (Gibbons-Lab/2021_microbiome_course_data), a genome-scale metabolic model of an organism or community that the file does not name: 111 reactions and 66 genes.
The model file names no subsystems; reactions are grouped by the subsystem or pathway that their identifiers have in BiGG, VMH, KEGG or MetaCyc, so a group may be only a fragment of its pathway.

1. 2',3'-cyclic-nucleotide phosphodiesterase (UMP) (periplasm), EC 3.1.4.16
   2',3'-Cyclic UMP + H2O => 3 UMP + H+  (periplasm)
   Genes: k141_1085_125

2. 3'-nucleotidase (UMP) (periplasm), EC 3.1.3.6
   3 UMP + H2O => Phosphate + Uridine  (periplasm)
   Genes: k141_1085_125

3. 2',3'-cyclic-nucleotide phosphodiesterase (CMP) (periplasm), EC 3.1.4.16
   2',3'-Cyclic CMP + H2O => 3 CMP + H+  (periplasm)
   Genes: k141_1085_125

4. 3'-nucleotidase (CMP) (periplasm), EC 3.1.3.6
   3 CMP + H2O => Cytidine + Phosphate  (periplasm)
   Genes: k141_1085_125

5. 2',3'-cyclic-nucleotide phosphodiesterase (AMP) (periplasm), EC 3.1.4.16
   2',3'-Cyclic AMP + H2O => 3 AMP + H+  (periplasm)
   Genes: k141_1085_125

6. 3'-nucleotidase (AMP) (periplasm), EC 3.1.3.6
   3 AMP + H2O => Adenosine + Phosphate  (periplasm)
   Genes: k141_1085_125

7. 2',3'-cyclic-nucleotide phosphodiesterase (GMP) (periplasm), EC 3.1.4.16
   2',3'-Cyclic GMP + H2O => Guanosine 3 phosphate + H+  (periplasm)
   Genes: k141_1085_125

8. 3'-nucleotidase (GMP) (periplasm), EC 3.1.3.6
   Guanosine 3 phosphate + H2O => Guanosine + Phosphate  (periplasm)
   Genes: k141_1085_125

9. Adenylate kinase, EC 2.7.4.3
   AMP + ATP <=> 2 ADP  (cytosol)
   Genes: k141_353_13

10. Adentylate kinase (GTP), EC 2.7.4.10, 2.7.4.4
   AMP + GTP <=> ADP + GDP  (cytosol)
   Genes: k141_1140_34 or k141_353_13

11. Adenylate cyclase, EC 4.6.1.1
   ATP => CAMP + Diphosphate  (cytosol)
   Genes: k141_1230_1

12. 3',5'-cyclic-nucleotide phosphodiesterase, EC 3.1.4.17, 3.1.4.53
   CAMP + H2O => AMP + H+  (cytosol)
   Genes: k141_1192_19 or k141_1216_118 or k141_1301_85

13. ADPribose diphosphatase, EC 3.6.1.13
   ADPribose + H2O => AMP + 2 H+ + Alpha-D-Ribose 5-phosphate  (cytosol)
   Genes: k141_1085_59 or k141_1216_110 or k141_1301_84 or k141_36_4 or k141_74_2

14. Ap4A synthetase, EC 2.7.7
   2 ATP + H+ => P1,P4-Bis(5'-adenosyl) tetraphosphate + Diphosphate  (cytosol)
   Genes: k141_1206_1 or k141_1301_129

15. Ap4A hydrolase, EC 3.6.1.41
   P1,P4-Bis(5'-adenosyl) tetraphosphate + H2O => 2 ADP + 2 H+  (cytosol)

16. ATP amine hydrolysis (spontaneous), EC 3.5.4.17, 3.5.4.18
   ATP + H2O + H+ => ITP + Ammonium  (cytosol)
   Genes: none (spontaneous)

17. Adentylate kinase (ITP)
   AMP + ITP <=> ADP + IDP  (cytosol)
   Genes: k141_353_13

18. Nucleoside-triphosphatase (ITP), EC 3.6.1.5
   H2O + ITP => H+ + IDP + Phosphate  (cytosol)
   Genes: k141_1140_26

19. Nucleoside triphosphate pyrophosphorylase (itp), EC 3.6.1.-, 3.6.1.8, 3.6.1.9
   H2O + ITP => H+ + IMP + Diphosphate  (cytosol)
   Genes: k141_1319_30

20. 5'-nucleotidase (IMP), EC 3.1.3.5, 3.1.3.99
   H2O + IMP => Inosine + Phosphate  (cytosol)
   Genes: k141_1085_125

21. Inosine hydrolase, EC 3.2.2.1, 3.2.2.2, 3.2.2.8
   H2O + Inosine => Hypoxanthine + D-Ribose  (cytosol)
   Genes: k141_1438_41 or k141_222_1

22. Hypoxanthine phosphoribosyltransferase (Hypoxanthine), EC 2.4.2.8
   Hypoxanthine + 5-Phospho-alpha-D-ribose 1-diphosphate => IMP + Diphosphate  (cytosol)
   Genes: k141_1301_125 or k141_210_3 or k141_887_2

23. Purine-nucleoside phosphorylase (Inosine), EC 2.4.2.1, 2.4.2.15
   Inosine + Phosphate <=> Hypoxanthine + Alpha-D-Ribose 1-phosphate  (cytosol)
   Genes: k141_1258_66 or k141_980_49

24. Purine-nucleoside phosphorylase (Deoxyinosine), EC 2.4.2.1, 2.4.2.4
   Deoxyinosine + Phosphate <=> 2-Deoxy-D-ribose 1-phosphate + Hypoxanthine  (cytosol)
   Genes: k141_1258_66 or k141_980_49

25. Deoxyuridine phosphorylase, EC 2.4.2.1, 2.4.2.2, 2.4.2.3, 2.4.2.4
   Deoxyuridine + Phosphate <=> 2-Deoxy-D-ribose 1-phosphate + Uracil  (cytosol)
   Genes: k141_1216_58 or k141_1258_66

26. Purine-nucleoside phosphorylase (Deoxyadenosine), EC 2.4.2.1
   Deoxyadenosine + Phosphate <=> 2-Deoxy-D-ribose 1-phosphate + Adenine  (cytosol)
   Genes: k141_1258_66 or k141_980_49

27. Purine-nucleoside phosphorylase (Deoxyguanosine), EC 2.4.2.1, 2.4.2.4
   Deoxyguanosine + Phosphate <=> 2-Deoxy-D-ribose 1-phosphate + Guanine  (cytosol)
   Genes: k141_1258_66 or k141_980_49

28. Thymidine phosphorylase, EC 2.4.2.2, 2.4.2.4
   Phosphate + Thymidine <=> 2-Deoxy-D-ribose 1-phosphate + Thymine  (cytosol)
   Genes: k141_1216_58

29. Guanine deaminase, EC 3.5.4.3
   Guanine + H2O + H+ => Ammonium + Xanthine  (cytosol)
   Genes: k141_372_12

30. Purine-nucleoside phosphorylase (Xanthosine), EC 2.4.2.-, 2.4.2.1
   Phosphate + Xanthosine <=> Alpha-D-Ribose 1-phosphate + Xanthine  (cytosol)
   Genes: k141_1258_66 or k141_980_49

31. Purine-nucleoside phosphorylase (Adenosine), EC 2.4.2.1
   Adenosine + Phosphate <=> Adenine + Alpha-D-Ribose 1-phosphate  (cytosol)
   Genes: k141_1258_66

32. Adenine phosphoribosyltransferase, EC 2.4.2.7, 2.4.2.8
   Adenine + 5-Phospho-alpha-D-ribose 1-diphosphate => AMP + Diphosphate  (cytosol)
   Genes: k141_1301_76 or k141_887_2 or k141_992_40

33. Purine-nucleoside phosphorylase (Guanosine), EC 2.4.2.1, 2.4.2.15
   Guanosine + Phosphate <=> Guanine + Alpha-D-Ribose 1-phosphate  (cytosol)
   Genes: k141_1258_66 or k141_980_49

34. Guanine phosphoribosyltransferase, EC 2.4.2.22, 2.4.2.7, 2.4.2.8
   Guanine + 5-Phospho-alpha-D-ribose 1-diphosphate => GMP + Diphosphate  (cytosol)
   Genes: k141_1301_125 or k141_210_3 or k141_887_2 or k141_992_40

35. Guanylate kinase (GMP:ATP), EC 2.7.4.8
   ATP + GMP <=> ADP + GDP  (cytosol)
   Genes: k141_1140_34 or k141_1216_227

36. 5'-nucleotidase (GMP), EC 3.1.3.5
   GMP + H2O => Guanosine + Phosphate  (cytosol)
   Genes: k141_1085_125 or k141_1319_7

37. Pyrimidine-nucleoside phosphorylase (uracil), EC 2.4.2.2, 2.4.2.3
   Phosphate + Uridine <=> Alpha-D-Ribose 1-phosphate + Uracil  (cytosol)
   Genes: k141_1216_58 or k141_980_49

38. Uracil phosphoribosyltransferase, EC 2.4.2.9
   5-Phospho-alpha-D-ribose 1-diphosphate + Uracil => Diphosphate + UMP  (cytosol)
   Genes: k141_210_3 or k141_372_39

39. 5'-nucleotidase (UMP), EC 3.1.3.5
   H2O + UMP => Phosphate + Uridine  (cytosol)
   Genes: k141_1085_125 or k141_1319_7

40. Uridine kinase  ATPUridine, EC 2.7.1.213, 2.7.1.48
   ATP + Uridine => ADP + H+ + UMP  (cytosol)
   Genes: k141_1140_73

41. UMP kinase, EC 2.7.4.14, 2.7.4.22, 2.7.4.4
   ATP + UMP <=> ADP + UDP  (cytosol)
   Genes: k141_1085_143 or k141_571_2 or k141_992_14 or (k141_571_2 and k141_992_14)

42. Uridine kinase (GTP:Uridine), EC 2.7.1.48
   GTP + Uridine => GDP + H+ + UMP  (cytosol)
   Genes: k141_1140_73

43. Xanthine phosphoribosyltransferase, EC 2.4.2.22, 2.4.2.8
   5-Phospho-alpha-D-ribose 1-diphosphate + Xanthine => Diphosphate + Xanthosine 5'-phosphate  (cytosol)
   Genes: k141_1301_125 or k141_210_3 or k141_887_2 or k141_9_5

44. 5'-nucleotidase (XMP), EC 3.1.3.5
   H2O + Xanthosine 5'-phosphate => Phosphate + Xanthosine  (cytosol)
   Genes: k141_1085_125

45. Xanthosine hydrolase, EC 3.2.2.1
   H2O + Xanthosine => D-Ribose + Xanthine  (cytosol)
   Genes: k141_1438_41 or k141_222_1

46. Cytosine deaminase, EC 3.5.4.1
   Cytosine + H2O + H+ => Ammonium + Uracil  (cytosol)
   Genes: k141_11_2 or k141_1216_5

47. Cytidylate kinase (CMP), EC 2.7.4.14, 2.7.4.25
   ATP + CMP <=> ADP + CDP  (cytosol)
   Genes: k141_1085_143 or k141_571_2

48. Nucleoside-diphosphate kinase (ATP:CDP), EC 2.7.4.6
   ATP + CDP <=> ADP + CTP  (cytosol)
   Genes: k141_1085_130 or k141_1319_77 or k141_353_13

49. Nucleoside-triphosphatase (CTP), EC 3.6.1.15, 3.6.1.5
   CTP + H2O => CDP + H+ + Phosphate  (cytosol)
   Genes: k141_1140_26

50. Pyruvate kinase(4), EC 2.7.1.40
   CDP + H+ + Phosphoenolpyruvate => CTP + Pyruvate  (cytosol)
   Genes: k141_1085_130

51. Ribonucleoside triphosphate reductase  CTP, EC 1.17.4.2
   CTP + Reduced thioredoxin => DCTP + H2O + Oxidized thioredoxin  (cytosol)
   Genes: k141_1064_47 or k141_1337_2 or k141_85_2 or (k141_1064_47 and k141_1140_153)

52. DCTP deaminase, EC 3.5.4.13
   DCTP + H2O + H+ => DUTP + Ammonium  (cytosol)
   Genes: k141_979_28

53. DUTP diphosphatase, EC 3.6.1.-, 3.6.1.23, 3.6.1.9
   DUTP + H2O => DUMP + H+ + Diphosphate  (cytosol)
   Genes: k141_980_32

54. 5'-nucleotidase (dUMP), EC 3.1.3.5, 3.1.3.89
   DUMP + H2O => Deoxyuridine + Phosphate  (cytosol)
   Genes: k141_1085_125

55. Deoxyuridine kinase (ATP:Deoxyuridine), EC 2.7.1.145, 2.7.1.21
   ATP + Deoxyuridine => ADP + DUMP + H+  (cytosol)
   Genes: k141_372_34

56. Thymidylate synthase, EC 2.1.1.45
   DUMP + 5,10-Methylenetetrahydrofolate => 7,8-Dihydrofolate + DTMP  (cytosol)
   Genes: k141_376_11

57. DTMP kinase, EC 2.7.4.12, 2.7.4.13, 2.7.4.9
   ATP + DTMP <=> ADP + DTDP  (cytosol)
   Genes: k141_1216_10

58. Nucleoside-diphosphate kinase (ATP:dTDP), EC 2.7.4.6
   ATP + DTDP <=> ADP + DTTP  (cytosol)
   Genes: k141_1319_77 or k141_353_13

59. 5'-nucleotidase (dTMP), EC 3.1.3.35, 3.1.3.5, 3.1.3.89
   DTMP + H2O => Phosphate + Thymidine  (cytosol)
   Genes: k141_1085_125

60. Thymidine kinase (ATP:thymidine), EC 2.7.1.145, 2.7.1.21
   ATP + Thymidine => ADP + DTMP + H+  (cytosol)
   Genes: k141_372_34

61. Uridylate kinase (dUMP), EC 2.7.4.13, 2.7.4.4, 2.7.4.9
   ATP + DUMP <=> ADP + DUDP  (cytosol)
   Genes: k141_1085_143 or k141_1216_10 or k141_992_14

62. Nucleoside-diphosphate kinase (ATP:dUDP), EC 2.7.4.6
   ATP + DUDP <=> ADP + DUTP  (cytosol)
   Genes: k141_1319_77 or k141_353_13

63. Nucleoside-diphosphate kinase (ATP:dCDP), EC 2.7.4.6
   ATP + DCDP <=> ADP + DCTP  (cytosol)
   Genes: k141_1319_77 or k141_353_13

64. Ribonucleoside-triphosphate reductase (CTP) (flavodoxin)
   CTP + Flavodoxin (reduced) - obsolete => DCTP + Flavodoxin (oxidized) - obsolete + H2O  (cytosol)
   Genes: k141_1064_47 or (k141_1064_47 and k141_1140_153) or (k141_1064_47 and k141_832_2) or (k141_1064_47 and k141_1140_153 and k141_832_2)

65. Ribonucleoside-diphosphate reductase (CDP), EC 1.17.4.1
   CDP + Reduced thioredoxin => DCDP + H2O + Oxidized thioredoxin  (cytosol)
   Genes: k141_1258_53 or k141_1337_1 or k141_85_2 or k141_979_42 or (k141_1319_36 and k141_1337_1) or (k141_85_2 and k141_979_42) or (k141_979_41 and k141_979_42)

66. Cytidylate kinase (dCMP), EC 2.7.4.13, 2.7.4.14, 2.7.4.25
   ATP + DCMP <=> ADP + DCDP  (cytosol)
   Genes: k141_1085_143 or k141_571_2

67. Ribonucleoside-diphosphate reductase (CDP) (glutaredoxin)
   CDP + Glutaredoxin (reduced) => DCDP + Glutaredoxin (oxidized) + H2O  (cytosol)
   Genes: k141_1337_1 or (k141_979_41 and k141_979_42)

68. Deoxyadenylate kinase, EC 2.7.4.11, 2.7.4.13, 2.7.4.3
   ATP + DAMP <=> ADP + DADP  (cytosol)
   Genes: k141_353_13

69. Nucleoside-diphosphate kinase (ATP:dADP), EC 2.7.4.6
   ATP + DADP <=> ADP + DATP  (cytosol)
   Genes: k141_1319_77 or k141_353_13

70. DATP amine hydrolysis (spontaneous)
   DATP + H2O + H+ => DITP(4-) + Ammonium  (cytosol)
   Genes: none (spontaneous)

71. Nucleoside-triphosphatase (dITP)
   DITP(4-) + H2O => DIDP; 2'-deoxyinosine-5'-diphosphate(3-) + H+ + Phosphate  (cytosol)
   Genes: k141_1319_30

72. Nucleoside triphosphate pyrophosphorylase (ditp), EC 3.6.1.-, 3.6.1.66
   DITP(4-) + H2O => DIMP C10H12N4O7P + H+ + Diphosphate  (cytosol)
   Genes: k141_1319_30

73. 5'-nucleotidase (dIMP)
   DIMP C10H12N4O7P + H2O => Deoxyinosine + Phosphate  (cytosol)

74. Deoxyguanylate kinase (dGMP:ATP), EC 2.7.4.12, 2.7.4.13, 2.7.4.8
   ATP + DGMP <=> ADP + DGDP  (cytosol)
   Genes: k141_1140_34 or k141_1216_227

75. Nucleoside-diphosphate kinase (ATP:dGDP), EC 2.7.4.6
   ATP + DGDP <=> ADP + DGTP  (cytosol)
   Genes: k141_1319_77 or k141_353_13

76. GTP diphosphohydrolase, EC 3.6.1.5
   GTP + 2 H2O => GMP + 2 H+ + 2 Phosphate  (cytosol)
   Genes: k141_992_64

77. GTP amine hydrolysis (spontaneous)
   GTP + H2O + H+ => Ammonium + XTP  (cytosol)
   Genes: none (spontaneous)

78. Nucleoside triphosphate pyrophosphorylase (xtp), EC 3.6.1.-, 3.6.1.66
   H2O + XTP => H+ + Diphosphate + Xanthosine 5'-phosphate  (cytosol)
   Genes: k141_1319_30

79. Guanylate cyclase, EC 4.6.1.1, 4.6.1.2
   GTP => 3',5'-Cyclic GMP + Diphosphate  (cytosol)
   Genes: k141_1216_118 or k141_1433_2

80. 3',5'-cyclic-nucleotide phosphodiesterase, EC 3.1.4.17, 3.1.4.35
   3',5'-Cyclic GMP + H2O => GMP + H+  (cytosol)
   Genes: k141_1216_118 or k141_1301_85

81. Nucleoside diphosphatase  GDP, EC 3.6.1.42, 3.6.1.5, 3.6.1.6
   GDP + H2O => GMP + H+ + Phosphate  (cytosol)
   Genes: k141_1064_76

82. Nucleoside-diphosphate kinase (ATP:GDP), EC 2.7.4.6
   ATP + GDP <=> ADP + GTP  (cytosol)
   Genes: k141_1085_130 or k141_1319_77 or k141_353_13

83. Nucleoside-diphosphate kinase (ATP:UDP), EC 2.7.4.6
   ATP + UDP <=> ADP + UTP  (cytosol)
   Genes: k141_1319_77 or k141_353_13

84. Ribonucleoside triphosphate reductase  UTP, EC 1.17.4.2
   Reduced thioredoxin + UTP => DUTP + H2O + Oxidized thioredoxin  (cytosol)
   Genes: k141_1064_47 or k141_1337_2 or k141_85_2 or (k141_1064_47 and k141_1140_153)

85. Ribonucleoside-triphosphate reductase (UTP) (flavodoxin)
   Flavodoxin (reduced) - obsolete + UTP => DUTP + Flavodoxin (oxidized) - obsolete + H2O  (cytosol)
   Genes: k141_1064_47 or (k141_1064_47 and k141_1140_153) or (k141_1064_47 and k141_832_2) or (k141_1064_47 and k141_1140_153 and k141_832_2)

86. Nicotinate-nucleotide adenylyltransferase, EC 2.7.7.1, 2.7.7.18
   ATP + H+ + Nicotinate D-ribonucleotide <=> Deamino-NAD+ + Diphosphate  (cytosol)
   Genes: k141_1140_90

87. 5'-nucleotidase (dCMP), EC 3.1.3.5, 3.1.3.89
   DCMP + H2O => Deoxycytidine + Phosphate  (cytosol)
   Genes: k141_1085_125

88. Deoxycytidine deaminase, EC 3.5.4.5
   Deoxycytidine + H2O + H+ => Deoxyuridine + Ammonium  (cytosol)
   Genes: k141_979_28 or k141_992_82

89. 5'-nucleotidase (CMP), EC 3.1.3.5, 3.1.3.91
   CMP + H2O => Cytidine + Phosphate  (cytosol)
   Genes: k141_1085_125 or k141_1319_7

90. Cytidine deaminase, EC 3.5.4.5
   Cytidine + H2O + H+ => Ammonium + Uridine  (cytosol)
   Genes: k141_992_82

91. ATP:cytidine 5'-phosphotransferase, EC 2.7.1.213, 2.7.1.48
   ATP + Cytidine => ADP + CMP + H+  (cytosol)
   Genes: k141_1140_73

92. Cytidine kinase (GTP), EC 2.7.1.213, 2.7.1.48
   Cytidine + GTP => CMP + GDP + H+  (cytosol)
   Genes: k141_1140_73

93. 5'-nucleotidase (dAMP), EC 3.1.3.5, 3.1.3.89
   DAMP + H2O => Deoxyadenosine + Phosphate  (cytosol)
   Genes: k141_1085_125

94. Deoxyadenosine deaminase, EC 3.5.4.4
   Deoxyadenosine + H2O + H+ => Deoxyinosine + Ammonium  (cytosol)
   Genes: k141_11_2 or k141_1216_57

95. 5'-nucleotidase (AMP), EC 3.1.3.5
   AMP + H2O => Adenosine + Phosphate  (cytosol)
   Genes: k141_1085_125 or k141_1319_7

96. Adenosine deaminase, EC 3.5.4.4
   Adenosine + H2O + H+ => Inosine + Ammonium  (cytosol)
   Genes: k141_11_2 or k141_1216_57

97. Adenosine kinase, EC 2.7.1.20, 2.7.1.74
   Adenosine + ATP => ADP + AMP + H+  (cytosol)
   Genes: k141_353_13 or k141_372_84

98. 5'-nucleotidase (dGMP), EC 3.1.3.5, 3.1.3.89
   DGMP + H2O => Deoxyguanosine + Phosphate  (cytosol)
   Genes: k141_1085_125

99. Nucleoside-triphosphatase (GTP), EC 3.6.1.15, 3.6.1.5, 3.6.5.1, 3.6.5.2, 3.6.5.3, 3.6.5.4, 3.6.5.5, 3.6.5.6
   GTP + H2O => GDP + H+ + Phosphate  (cytosol)
   Genes: k141_1140_26 or k141_1216_256 or k141_1234_2 or k141_353_38 or k141_676_1 or (k141_1085_100 and k141_1319_30 and k141_353_38)

100. Pyruvate kinase(2), EC 2.7.1.40
   H+ + Phosphoenolpyruvate + UDP => Pyruvate + UTP  (cytosol)
   Genes: k141_1085_130

101. Pyruvate kinase(3), EC 2.7.1.40
   GDP + H+ + Phosphoenolpyruvate => GTP + Pyruvate  (cytosol)
   Genes: k141_1085_130

102. Ribonucleoside-diphosphate reductase (ADP), EC 1.17.4.1
   ADP + Reduced thioredoxin => DADP + H2O + Oxidized thioredoxin  (cytosol)
   Genes: k141_1258_53 or k141_1337_1 or k141_85_2 or k141_979_41 or k141_979_42 or (k141_1319_36 and k141_1337_1) or (k141_85_2 and k141_979_42) or (k141_979_41 and k141_979_42)

103. Ribonucleoside-diphosphate reductase (ADP) (glutaredoxin)
   ADP + Glutaredoxin (reduced) => DADP + Glutaredoxin (oxidized) + H2O  (cytosol)
   Genes: k141_1337_1 or (k141_979_41 and k141_979_42)

104. Ribonucleoside-diphosphate reductase (GDP), EC 1.17.4.1
   GDP + Reduced thioredoxin => DGDP + H2O + Oxidized thioredoxin  (cytosol)
   Genes: k141_1258_53 or k141_1337_1 or k141_85_2 or k141_979_42 or (k141_1319_36 and k141_1337_1) or (k141_85_2 and k141_979_42) or (k141_979_41 and k141_979_42)

105. Ribonucleoside-diphosphate reductase (GDP) (glutaredoxin)
   GDP + Glutaredoxin (reduced) => DGDP + Glutaredoxin (oxidized) + H2O  (cytosol)
   Genes: k141_1337_1 or (k141_979_41 and k141_979_42)

106. Ribonucleoside-diphosphate reductase (UDP), EC 1.17.4.1
   Reduced thioredoxin + UDP => DUDP + H2O + Oxidized thioredoxin  (cytosol)
   Genes: k141_1258_53 or k141_1337_1 or k141_85_2 or k141_979_41 or k141_979_42 or (k141_1319_36 and k141_1337_1) or (k141_85_2 and k141_979_42) or (k141_979_41 and k141_979_42)

107. Ribonucleoside-diphosphate reductase (UDP) (glutaredoxin)
   Glutaredoxin (reduced) + UDP => DUDP + Glutaredoxin (oxidized) + H2O  (cytosol)
   Genes: k141_1337_1 or (k141_979_41 and k141_979_42)

108. Ribonucleoside triphosphate reductase  ATP, EC 1.17.4.2
   ATP + Reduced thioredoxin => DATP + H2O + Oxidized thioredoxin  (cytosol)
   Genes: k141_1064_47 or k141_1337_2 or k141_85_2 or (k141_1064_47 and k141_1140_153)

109. Ribonucleoside-triphosphate reductase (ATP) (flavodoxin)
   ATP + Flavodoxin (reduced) - obsolete => DATP + Flavodoxin (oxidized) - obsolete + H2O  (cytosol)
   Genes: k141_1064_47 or (k141_1064_47 and k141_1140_153) or (k141_1064_47 and k141_832_2) or (k141_1064_47 and k141_1140_153 and k141_832_2)

110. Ribonucleoside triphosphate reductase  GTP, EC 1.17.4.2
   GTP + Reduced thioredoxin => DGTP + H2O + Oxidized thioredoxin  (cytosol)
   Genes: k141_1064_47 or k141_1337_2 or k141_85_2 or (k141_1064_47 and k141_1140_153)

111. Ribonucleoside-triphosphate reductase (GTP) (flavodoxin)
   Flavodoxin (reduced) - obsolete + GTP => DGTP + Flavodoxin (oxidized) - obsolete + H2O  (cytosol)
   Genes: k141_1064_47 or (k141_1064_47 and k141_1140_153) or (k141_1064_47 and k141_832_2) or (k141_1064_47 and k141_1140_153 and k141_832_2)

Genes: k141_1085_125, k141_11_2, k141_1216_57, k141_353_13, k141_1140_34, k141_1230_1, k141_372_84, k141_1085_59, k141_1216_110, k141_1301_84, k141_36_4, k141_74_2, k141_1301_76, k141_887_2, k141_992_40, k141_1206_1, k141_1301_129, k141_1216_5, k141_992_82, k141_1140_73, k141_1085_143, k141_571_2, k141_979_28, k141_1216_227, k141_1216_10, k141_372_34, k141_1216_58, k141_1258_66, k141_980_32, k141_992_64, k141_1216_118, k141_1433_2, k141_372_12, k141_1301_125, k141_210_3, k141_1438_41, k141_222_1, k141_1064_76, k141_1085_130, k141_1319_77, k141_1140_90, k141_1319_7, k141_1140_26, k141_1319_30, k141_1216_256, k141_1234_2, k141_353_38, k141_676_1, k141_1085_100, k141_1192_19, k141_1301_85, k141_980_49, k141_1258_53, k141_1337_1, k141_85_2, k141_979_41, k141_979_42, k141_1319_36, k141_1064_47, k141_1337_2, k141_1140_153, k141_832_2, k141_376_11, k141_992_14, k141_372_39, k141_9_5

Subsystem: Nucleotide Salvage Pathway